One subsystem of Citrobacter_portucalensis_Metacyc (JunGeng/Microbiota-D3), a genome-scale metabolic model of Citrobacter portucalensis: 3 reactions and 4 genes.

1. acetyl-CoA carboxyltransferase;acetyl-CoA carboxylase;acetyl-CoA carboxytransferase;acetyl/propionyl-coa carboxylase alpha chain;Biotin carboxylase;acetyl CoA carboxytransferase, EC 2.1.3.15
   acetyl-CoA + a [BCCP dimer]-N6-carboxybiotinyl-L-lysine -> malonyl-CoA + a [BCCP dimer]-N6-biotinyl-L-lysine  (system)
   Genes: accA or WP_003834797.1

2. malonyl CoA-acyl carrier protein transacylase;[acyl-carrier-protein] S-malonyltransferase;[acp] S-malonyltransferase;malonyl-CoA:ACP transacylase;[acyl-carrier protein] S-malonyltransferase;malonyl CoA-acyl carrier protein transacylase, mitochondrial;malonyl-CoA:[acyl-carrier protein] S-malonyltransferase, EC 2.3.1.86, 2.3.1.85, 2.3.1.39
   Acyl carrier protein + malonyl-CoA -> CoA + Malonyl-acyl-carrierprotein-  (system)
   Genes: WP_079934890.1

3. acetoacyl-[acp] synthase;beta-ketoacyl-ACP synthase;beta-ketoacyl-[acp] synthase;beta-ketoacyl-[acyl-carrier-protein] synthase, EC 2.3.1.180
   acetyl-CoA + Malonyl-acyl-carrierprotein- + H+ -> Acetoacetyl-ACP + CO2 + CoA  (system)
   Genes: fabH

Genes: accA, WP_003834797.1, WP_079934890.1, fabH

Subsystem: fatty acid biosynthesis initiation I